Amino sugar and nucleotide sugar metabolism in Candidatus Kinetoplastibacterium crithidii TCC036E
Subsystem of Path2Models BMID000000142795, a genome-scale metabolic model of Candidatus Kinetoplastibacterium crithidii TCC036E. It holds 9 reactions and 6 genes.
The model assigns no subsystems; reactions are grouped by the KEGG pathway of their KEGG reaction, so a group may be only a fragment of its pathway. Arrows are two-way because the pipeline did not curate directions.

1. UTP:alpha-D-glucose-1-phosphate uridylyltransferase, EC 2.7.7.9
   H(+) + diphosphate(3-) + UDP-D-glucose(2-) <=> H(+) + UTP (3-) + alpha-D-glucose 1-phosphate(2-)  (intracellular)
   Genes: CDEE_0847

2. UTP:N-acetyl-alpha-D-glucosamine-1-phosphate uridylyltransferase, EC 2.7.7.23
   H(+) + diphosphate(3-) + UDP-N-acetyl-alpha-D-glucosamine(2-) <=> H(+) + UTP (3-) + N-acetyl-alpha-D-glucosamine 1-phosphate(2-)  (intracellular)
   Genes: CDEE_0253

3. Acetyl-CoA:D-glucosamine-1-phosphate N-acetyltransferase, EC 2.3.1.157
   H(+) + CoA + N-acetyl-alpha-D-glucosamine 1-phosphate(2-) <=> acetyl-CoA(4-) + alpha-D-glucosamine 1-phosphate(1-)  (intracellular)
   Genes: CDEE_0253

4. D-Glucosamine 1-phosphate 1,6-phosphomutase, EC 5.4.2.10, 5.4.2.2
   alpha-D-glucosamine 1-phosphate(1-) <=> 2-ammonio-2-deoxy-D-glucopyranose 6-phosphate(1-)  (intracellular)
   Genes: CDEE_0376

5. L-glutamine:D-fructose-6-phosphate isomerase (deaminating), EC 2.6.1.16
   L-glutamine zwitterion + beta-D-fructofuranose 6-phosphate(2-) <=> 2-ammonio-2-deoxy-D-glucopyranose 6-phosphate(1-) + L-glutamate  (intracellular)
   Genes: CDEE_0254

6. D-glucosamine-6-phosphate aminohydrolase (ketol isomerizing), EC 3.5.99.6
   H2O + 2-ammonio-2-deoxy-D-glucopyranose 6-phosphate(1-) <=> NH4(+) + beta-D-fructofuranose 6-phosphate(2-)  (intracellular)
   Genes: CDEE_0254

7. Phosphoenolpyruvate:UDP-N-acetyl-D-glucosamine 1-carboxyvinyl-transferase, EC 2.5.1.7
   UDP-N-acetyl-alpha-D-glucosamine(2-) + phosphoenolpyruvate <=> UDP-N-acetyl-3-O-(1-carboxylatovinyl)-alpha-D-glucosamine + phosphate  (intracellular)
   Genes: CDEE_0239

8. UDP-N-acetylmuramate:NADP+ oxidoreductase, EC 1.1.1.158
   H(+) + NADH(2-) + UDP-N-acetyl-3-O-(1-carboxylatovinyl)-alpha-D-glucosamine <=> UDP-N-acetyl-alpha-D-muramate + NAD(+)  (intracellular)
   Genes: CDEE_0841

9. UDP-N-acetylmuramate:NADP+ oxidoreductase, EC 1.1.1.158
   H(+) + UDP-N-acetyl-3-O-(1-carboxylatovinyl)-alpha-D-glucosamine + NADPH <=> NADP(+) + UDP-N-acetyl-alpha-D-muramate  (intracellular)
   Genes: CDEE_0841

Genes: CDEE_0847, CDEE_0254, CDEE_0253, CDEE_0376, CDEE_0239, CDEE_0841